# Biosynthesis of nucleotide sugars - Clostridium pasteurianum DSM 525 = ATCC 6013
KEGG pathway cpae01250
Organism: Clostridium pasteurianum DSM 525 = ATCC 6013 (Prokaryotes > Bacteria > Clostridia > Clostridium)
Genes are placed on KEGG's reference pathway by orthology. The organism may not use every step.
Class: Pathway map

[UDP-MurNAc biosynthesis, Fru-6P => UDP-MurNAc (module M00995, complete in this genome)]
1. D-Fructose 6-phosphate => D-Glucosamine 6-phosphate. L-Glutamine + D-Fructose 6-phosphate <=> L-Glutamate + D-Glucosamine 6-phosphate (R00768, EC 2.6.1.16). Catalysed by glutamine---fructose-6-phosphate transaminase (isomerizing): glmS (CPAST_c28920).
2. D-Glucosamine 6-phosphate => alpha-D-Glucosamine 1-phosphate. alpha-D-Glucosamine 1-phosphate <=> D-Glucosamine 6-phosphate (R02060, EC 5.4.2.10). Catalysed by phosphoglucosamine mutase: glmM (CPAST_c36050).
3. alpha-D-Glucosamine 1-phosphate => N-Acetyl-alpha-D-glucosamine 1-phosphate. Acetyl-CoA + alpha-D-Glucosamine 1-phosphate <=> CoA + N-Acetyl-alpha-D-glucosamine 1-phosphate (R05332, EC 2.3.1.157). Catalysed by bifunctional UDP-N-acetylglucosamine pyrophosphorylase / glucosamine-1-phosphate N-acetyltransferase: glmU (CPAST_c37520).
4. N-Acetyl-alpha-D-glucosamine 1-phosphate => UDP-N-acetyl-alpha-D-glucosamine. UTP + N-Acetyl-alpha-D-glucosamine 1-phosphate <=> Diphosphate + UDP-N-acetyl-alpha-D-glucosamine (R00416, EC 2.7.7.23). Catalysed by bifunctional UDP-N-acetylglucosamine pyrophosphorylase / glucosamine-1-phosphate N-acetyltransferase: glmU.
5. UDP-N-acetyl-alpha-D-glucosamine => UDP-N-acetyl-3-(1-carboxyvinyl)-D-glucosamine. Phosphoenolpyruvate + UDP-N-acetyl-alpha-D-glucosamine <=> UDP-N-acetyl-3-(1-carboxyvinyl)-D-glucosamine + Orthophosphate (R00660, EC 2.5.1.7). Catalysed by UDP-N-acetylglucosamine 1-carboxyvinyltransferase: murA2 (CPAST_c35600), murA1 (CPAST_c39260).
6. UDP-N-acetyl-3-(1-carboxyvinyl)-D-glucosamine => UDP-N-acetylmuramate. UDP-N-acetylmuramate + NAD+ <=> UDP-N-acetyl-3-(1-carboxyvinyl)-D-glucosamine + NADH + H+ (R03191, EC 1.3.1.98). Catalysed by UDP-N-acetylmuramate dehydrogenase: murB (CPAST_c27740). Alternatively: UDP-N-acetylmuramate + NADP+ <=> UDP-N-acetyl-3-(1-carboxyvinyl)-D-glucosamine + NADPH + H+ (R03192, EC 1.3.1.98). Catalysed by UDP-N-acetylmuramate dehydrogenase: murB.

[dTDP-L-Rha biosynthesis, Glc-1P => dTDP-L-Rha (module M00793, complete in this genome)]
1. D-Glucose 1-phosphate => dTDP-glucose. dTTP + D-Glucose 1-phosphate <=> Diphosphate + dTDP-glucose (R02328, EC 2.7.7.24). Catalysed by glucose-1-phosphate thymidylyltransferase: rmlA (CPAST_c17020).
2. dTDP-glucose => dTDP-4-oxo-6-deoxy-D-glucose. dTDP-glucose <=> dTDP-4-oxo-6-deoxy-D-glucose + H2O (R06513, EC 4.2.1.46). Catalysed by dTDP-glucose 4,6-dehydratase: CPAST_c17030.
3. dTDP-4-oxo-6-deoxy-D-glucose <=> dTDP-4-dehydro-beta-L-rhamnose (R06514, EC 5.1.3.13). Catalysed by dTDP-4-dehydrorhamnose 3,5-epimerase: rmlC (CPAST_c17040).
4. dTDP-4-dehydro-beta-L-rhamnose => dTDP-L-rhamnose. dTDP-L-rhamnose + NADP+ <=> dTDP-4-dehydro-beta-L-rhamnose + NADPH + H+ (R02777, EC 1.1.1.133). Catalysed by dTDP-4-dehydrorhamnose reductase: spsK1 (CPAST_c08680), spsK2 (CPAST_c17150), CPAST_c26310.

[UDP-Glc biosynthesis, Glc => UDP-Glc (module M00549, complete in this genome)]
1. alpha-D-Glucose => alpha-D-Glucose 6-phosphate. ATP + alpha-D-Glucose <=> ADP + alpha-D-Glucose 6-phosphate (R01786, EC 2.7.1.2). Catalysed by glucokinase: glcK (CPAST_c31900).
2. alpha-D-Glucose 6-phosphate => D-Glucose 1-phosphate. D-Glucose 1-phosphate <=> alpha-D-Glucose 6-phosphate (R00959, EC 5.4.2.2). Catalysed by phosphoglucomutase: pgcA1 (CPAST_c16930).
3. D-Glucose 1-phosphate => UDP-glucose. UTP + D-Glucose 1-phosphate <=> Diphosphate + UDP-glucose (R00289, EC 2.7.7.9). Catalysed by UTP--glucose-1-phosphate uridylyltransferase: gtaB1 (CPAST_c07960), gtaB2 (CPAST_c16950).

[GDP-Man biosynthesis, Fru-6P => GDP-Man (module M01000, complete in this genome)]
1. D-Fructose 6-phosphate <=> D-Mannose 6-phosphate. D-Mannose 6-phosphate <=> D-Fructose 6-phosphate (R00772, EC 5.3.1.8). Catalysed by mannose-6-phosphate isomerase: manA (CPAST_c14550).
2. D-Mannose 6-phosphate <=> D-Mannose 1-phosphate (R01818, EC 5.4.2.8). Catalysed by mannose-1-phosphate guanylyltransferase / phosphomannomutase: mpg1 (CPAST_c01790).
3. D-Mannose 1-phosphate => GDP-mannose. GTP + D-Mannose 1-phosphate <=> Diphosphate + GDP-mannose (R00885, EC 2.7.7.13). Catalysed by mannose-1-phosphate guanylyltransferase: algA (CPAST_c06520), manC (CPAST_c35920); mannose-1-phosphate guanylyltransferase / phosphomannomutase: mpg1.

[UDP-Gal biosynthesis, Gal => UDP-Gal (module M00554, complete in this genome)]
1. alpha-D-Galactose => alpha-D-Galactose 1-phosphate. ATP + alpha-D-Galactose <=> ADP + alpha-D-Galactose 1-phosphate (R01092, EC 2.7.1.6). Catalysed by galactokinase: galK (CPAST_c05680).
2. alpha-D-Galactose 1-phosphate => UDP-alpha-D-galactose. UDP-glucose + alpha-D-Galactose 1-phosphate <=> D-Glucose 1-phosphate + UDP-alpha-D-galactose (R00955, EC 2.7.7.12). Catalysed by UDPglucose--hexose-1-phosphate uridylyltransferase: galT1 (CPAST_c05650), galT (CPAST_c35150).

[UDP-Galf biosynthesis, UDP-Glc => UDP-Galf (module M01004, complete in this genome)]
1. UDP-glucose <=> UDP-alpha-D-galactose (R00291, EC 5.1.3.2). Catalysed by UDP-glucose 4-epimerase: galE (CPAST_c06000), CPAST_c32880.
2. UDP-alpha-D-galactose <=> UDP-alpha-D-galactofuranose (R00505, EC 5.4.99.9). Catalysed by UDP-galactopyranose mutase: glf (CPAST_c06590).

[CDP-Abe biosynthesis, Glc-1P => CDP-Abe (module M01030, partly present)]
1. D-Glucose 1-phosphate => CDP-glucose. CTP + D-Glucose 1-phosphate <=> Diphosphate + CDP-glucose (R00956, EC 2.7.7.33). Catalysed by glucose-1-phosphate cytidylyltransferase: CPAST_c07770.
2. CDP-glucose => CDP-4-dehydro-6-deoxy-D-glucose. CDP-glucose <=> CDP-4-dehydro-6-deoxy-D-glucose + H2O (R02426, EC 4.2.1.45). Catalysed by CDP-glucose 4,6-dehydratase: rfbG (CPAST_c07790).
3. CDP-4-dehydro-6-deoxy-D-glucose => CDP-4-dehydro-3,6-dideoxy-D-glucose. Reaction R03391 or R03392. No gene is listed for this step.
4. CDP-4-dehydro-3,6-dideoxy-D-glucose => CDP-abequose. Reaction R08711. No gene is listed for this step.

[Further reactions]
D-glycero-beta-D-manno-Heptose 1,7-bisphosphate => D-glycero-beta-D-manno-Heptose 1-phosphate. D-glycero-beta-D-manno-Heptose 1,7-bisphosphate + H2O <=> D-glycero-beta-D-manno-Heptose 1-phosphate + Orthophosphate (R05647, EC 3.1.3.82). Catalysed by D-glycero-D-manno-heptose 1,7-bisphosphate phosphatase: gmhB (CPAST_c15740).
D-glycero-alpha-D-manno-Heptose 1,7-bisphosphate => D-glycero-alpha-D-manno-Heptose 1-phosphate. D-glycero-alpha-D-manno-Heptose 1,7-bisphosphate + H2O <=> D-glycero-alpha-D-manno-Heptose 1-phosphate + Orthophosphate (R09771, EC 3.1.3.83). Catalysed by D-glycero-D-manno-heptose 1,7-bisphosphate phosphatase: gmhB.
UDP-glucose => UDP-glucuronate. UDP-glucose + H2O + 2 NAD+ <=> UDP-glucuronate + 2 NADH + 2 H+ (R00286, EC 1.1.1.22). Catalysed by UDPglucose 6-dehydrogenase: CPAST_c06510.
UDP-N-acetyl-alpha-D-glucosamine <=> UDP-N-acetyl-D-mannosamine (R00420, EC 5.1.3.14). Catalysed by UDP-N-acetylglucosamine 2-epimerase (non-hydrolysing): CPAST_c35720.
D-Glucose 1-phosphate => ADP-glucose. ATP + D-Glucose 1-phosphate <=> Diphosphate + ADP-glucose (R00948, EC 2.7.7.27). Catalysed by glucose-1-phosphate adenylyltransferase: glgC (CPAST_c21720), glgD (CPAST_c21730).
alpha-D-Glucose 6-phosphate <=> D-Fructose 6-phosphate (R13199, EC 5.3.1.9). Catalysed by glucose-6-phosphate isomerase: pgi1 (CPAST_c28800), pgi2 (CPAST_c36040).
UDP-L-arabinose <=> UDP-L-arabinofuranose (R09009, EC 5.4.99.9). Catalysed by UDP-galactopyranose mutase: glf.
D-Fructose => D-Fructose 6-phosphate. ATP + D-Fructose <=> ADP + D-Fructose 6-phosphate (R00760, EC 2.7.1.4). Catalysed by fructokinase: CPAST_c32860.

[Modules complete in this genome]
UDP-Glc biosynthesis, Glc => UDP-Glc (M00549)
UDP-Gal biosynthesis, Gal => UDP-Gal (M00554)
dTDP-L-Rha biosynthesis, Glc-1P => dTDP-L-Rha (M00793)
UDP-GlcNAc biosynthesis, prokaryotes, Fru-6P => UDP-GlcNAc (M00909)
UDP-MurNAc biosynthesis, Fru-6P => UDP-MurNAc (M00995)
UDP-Galf biosynthesis, UDP-Glc => UDP-Galf (M01004)
GDP-Man biosynthesis, Fru-6P => GDP-Man (M01000)
